universal_model_io (krotlkpt/D_glgC_FBA): Reactions with no subsystem (part 5 of 6)
Organism: an organism or community that the file does not name
1004 reactions.

reaction | equation | compartment | EC | gene rule | PMID
TEO2M: Tellurite methyltransferase | S-Adenosyl-L-methionine + Tellurite => S-Adenosyl-L-homocysteine + Methanetelluronate | cytosol | - | - | -
r0196: Succinyl Coenzyme A:Glycine C-Succinyl-Transferase (Decarboxylating) | Glycine + Succinyl-CoA => 2-Amino-3-Oxoadipate + CoA | mitochondrion | - | - | -
r0517: Succinyl Coenzyme A:Glycine C-Succinyl-Transferase (Decarboxylating) | 2-Amino-3-Oxoadipate + H+ => 5-Amino-4-oxopentanoate + CO2 | mitochondrion | - | - | -
r0716_1: (S)-3-Hydroxyhexadecanoyl Coenzyme A Hydro-Lyase | H2O + Trans-Hexadec-2-enoyl-CoA => 3S-Hydroxyhexadecanoyl Coenzyme A | mitochondrion | - | - | -
r0779: 3-Hydroxy-2-Methylpropanoyl Coenzyme A Hydrolase | 3-Hydroxyisobutyryl Coenzyme A + H2O => 3-Hydroxy-2-methylpropanoate + CoA + H+ | mitochondrion | - | - | -
RE2304E: Tryptase | Kinetensin; Ile-Ala-Arg-Arg-His-Pro-Tyr-Phe-Leu + 2 H2O => Kinetensin 1-3 + Kinetensin 4-8 + L-Leucine | extracellular space | - | - | -
HMR_9561: HMR 9561 | Retinyl Palmitate + H2O => Hexadecanoate (n-C16:0) + All-trans-Retinol | extracellular space | - | - | -
LIPAHT3ex: core oligosaccharide lipid IVa hexadecanoate transferase  n C16 0   extracellular membrane | H+ + Hexadecanoate (n-C16:0) + 2,3,2'3'-Tetrakis(beta-hydroxymyristoyl)-D-glucosaminyl-1,6-beta-D-glucosamine 1,4'-bisphosphate => H2O + Lipid IVa with palmitoyl C84H156N2O24P2 | extracellular space | - | - | -
TBSYNLDPS: Halima-5(6),13-dien-15-yl-diphosphate lyase (cyclizing) | Geranylgeranyl diphosphate C20H33O7P2 => Tuberculosinyl diphosphate | cytosol | - | - | -
TBSNLS2: Tuberculosinyl diphosphate diphosphohydrolase (isotuberculosinol forming) | H2O + Tuberculosinyl diphosphate => (13S)-edaxadiene + Diphosphate | cytosol | - | - | -
TBSNLS1: Tuberculosinyl diphosphate diphosphohydrolase (tuberculosinol forming) | H2O + Tuberculosinyl diphosphate => Diphosphate + Tuberculosinol | cytosol | - | - | -
TBSNLS3: RXN-14039 | H2O + Tuberculosinyl diphosphate => (13R)-edaxadiene + Diphosphate | cytosol | - | - | -
2DHPACCOAH: dihydrophenylacetyl CoA Hydratase | 1,2-Dihydroxy-1,2-dihydrophenylacetyl-CoA => 2 Hydroxyphenylacetyl CoA C29H42N7O18P3S + H2O | cytosol | - | - | -
LIPIDAt1ex: Lipid IVa periplasm transport via vector periplasm to extracellular | Periplasmic lipid A binding protein + 2,3,2'3'-Tetrakis(beta-hydroxymyristoyl)-D-glucosaminyl-1,6-beta-D-glucosamine 1,4'-bisphosphate => 2 3 2'3' Tetrakis beta hydroxymyristoyl D glucosaminyl 1 6 beta D glucosamine 1 4' bisphosphate C68H126N2O23P2 | compartment p | - | - | -
PETNLA181pp: phosphoethanolamine transferase  c C18 1 | 2,3,2'3'-Tetrakis(beta-hydroxymyristoyl)-D-glucosaminyl-1,6-beta-D-glucosamine 1,4'-bisphosphate + Phosphatidylethanolamine (dioctadec-11-enoyl, n-C18:1) => 1,2-Diacyl-sn-glycerol (dioctadec-11-enoyl, n-C18:1) + 1' Phosphoethanolamin lipidIVa C70H132N3O26P3 | compartment p | - | - | -
EDTXSB1: Endotoxin Synthesis  lauroyl transferase | Dodecanoyl-ACP (n-C12:0ACP) + KDO(2)-lipid IV(A) with laurate => Acyl carrier protein + KDO 2 lipid A with laurate C108H192N2O39P2 | cytosol | - | - | -
HEPTB1: heptosyltransferase I LPS core synthesis | ADP-L-glycero-D-manno-heptose + KDO 2 lipid A with laurate C108H192N2O39P2 => ADP C10H12N5O10P2 + H+ + Heptosyl kdo2 lipidA with laurate C115H204N2O45P2 | cytosol | - | - | -
HEPTB2: heptosyltransferase II LPS core synthesis | ADP-L-glycero-D-manno-heptose + Heptosyl kdo2 lipidA with laurate C115H204N2O45P2 => ADP C10H12N5O10P2 + H+ + Heptosyl heptosyl kdo2 lipidA with laurate C122H196N2O51P2 | cytosol | - | - | -
HEPKB1: LPS heptose kinase I LPS core synthesis | ATP C10H12N5O13P3 + Heptosyl heptosyl kdo2 lipidA with laurate C122H196N2O51P2 => ADP C10H12N5O10P2 + H+ + Phospho heptosyl heptosyl kdo2 lipidA with laurate C129H207N2O60P3 | cytosol | - | - | -
HEPTB3: heptosyltransferase III  LPS core synthesis | ADP-L-glycero-D-manno-heptose + Phospho heptosyl heptosyl kdo2 lipidA with laurate C129H207N2O60P3 => ADP C10H12N5O10P2 + H+ + Heptosyl phospho heptosyl heptosyl kdo2 lipidA with laurate C122H195N2O54P3 | cytosol | - | - | -
EDTXSF120: Endotoxin Synthesis  phosphotransferase  n C12 0 | KDO 2 lipid A C110H196N2O39P2 + 1,2-didodecanoyl-sn-glycerol 3-phosphate => 1,2-Diacyl-sn-glycerol (didodecanoyl, n-C12:0) + KDO 2 lipid A with 1 diphosphate C110H196N2O42P3 | compartment p | - | - | -
EDTXSF141: Endotoxin Synthesis  phosphotransferase  n C14 1 | KDO 2 lipid A C110H196N2O39P2 + 1,2-ditetradec-7-enoyl-sn-glycerol 3-phosphate => 1,2-Diacyl-sn-glycerol (ditetradec-7-enoyl, n-C14:1) + KDO 2 lipid A with 1 diphosphate C110H196N2O42P3 | compartment p | - | - | -
EDTXSF160: Endotoxin Synthesis  phosphotransferase  n C16 0 | KDO 2 lipid A C110H196N2O39P2 + 1,2-dihexadecanoyl-sn-glycerol 3-phosphate => 1,2-Diacyl-sn-glycerol (dihexadecanoyl, n-C16:0) + KDO 2 lipid A with 1 diphosphate C110H196N2O42P3 | compartment p | - | - | -
EDTXSF161: Endotoxin Synthesis  phosphotransferase  n C16 1 | KDO 2 lipid A C110H196N2O39P2 + 1,2-dihexadec-9-enoyl-sn-glycerol 3-phosphate => 1,2-Diacyl-sn-glycerol (dihexadec-9-enoyl, n-C16:1) + KDO 2 lipid A with 1 diphosphate C110H196N2O42P3 | compartment p | - | - | -
EDTXSF180: Endotoxin Synthesis  phosphotransferase  n C18 0 | KDO 2 lipid A C110H196N2O39P2 + 1,2-dioctadecanoyl-sn-glycerol 3-phosphate => 1,2-Diacyl-sn-glycerol (dioctadecanoyl, n-C18:0) + KDO 2 lipid A with 1 diphosphate C110H196N2O42P3 | compartment p | - | - | -
GLCTRA1: glucosyltransferase I LPS core synthesis | R1 inner core oligosaccharide lipid A E coli C131H210N2O63P4 + UDPglucose => R1 glucosyl inner core oligosaccharide lipid A C137H220N2O68P4 + H+ + UDP C9H11N2O12P2 | cytosol | - | - | -
GLCR1TRA2: glucosyltransferase II  LPS R1 core synthesis | R1 glucosyl glucosyl inner core oligosaccharide lipid A C143H230N2O73P4 + UDPglucose => R1 glucosyl glucosyl glucosyl inner core oligosaccharide lipid A C149H240N2O78P4 + H+ + UDP C9H11N2O12P2 | cytosol | - | - | -
EDTXSCOF181: Endotoxin Synthesis  phosphotransferase  n C18 1 | Core oligosaccharide lipid A + 1,2-dioctadec-11-enoyl-sn-glycerol 3-phosphate => 1,2-Diacyl-sn-glycerol (dioctadec-11-enoyl, n-C18:1) + Core oligosaccharide lipid A with 1' diphosphate C161H260N2O91P5 | compartment p | - | - | -
SUCP: SUCROSE-PHOSPHORYLASE-RXN | Phosphate + Sucrose C12H22O11 => D-Fructose + D-Glucose 1-phosphate | cytosol | - | - | -
LTARTDH: TARTRATE-DEHYDROGENASE-RXN | 2-hydroxy-3-oxosuccinate(2-) + H+ + NADH => NAD+ + L-tartrate | cytosol | - | - | -
CMLBL: CARBOXYMETHYLENEBUTENOLIDASE-RXN | 4-carboxylatomethylenebut-2-en-4-olide + H2O => H+ + Maleylacetate | cytosol | - | - | -
CPOAT: CHLORAMPHENICOL-O-ACETYLTRANSFERASE-RXN | Chloramphenicol 3-acetate + CoA => Acetyl-CoA + Chloramphenicol | cytosol | - | - | -
PGLCNDH_1: 1.1.1.43-RXN | 6-Phospho-2-dehydro-D-gluconate + H+ + NADPH => 6-Phospho-D-gluconate + NADP+ | cytosol | - | - | -
GGTP2 | 5-l-glutamyl-peptide + Se-methylselenocysteine => Gamma-gamma-se-methylselenocysteine + TRNA charged with amino acids for peptide synthesis | cytosol | - | - | -
PDC | 2-(alpha-Hydroxyethyl)thiamine diphosphate => Acetaldehyde + Thiamine diphosphate | cytosol | - | - | -
MTAM_1 | 5-Formyltetrahydrofolate + 2 H+ => H2O + 5,10-Methenyltetrahydrofolate | cytosol | - | - | -
PYR5CD2 | 1-Pyrroline-5-carboxylate + 2 H2O + NADP+ => L-Glutamate + H+ + NADH | cytosol | - | - | -
DNA | 4.4 ATP C10H12N5O13P3 + 0.987 DATP C10H12N5O12P3 + 0.631 DCTP C9H12N3O13P3 + 0.631 DGTP C10H12N5O13P3 + 0.987 DTTP C10H13N2O14P3 => 4.4 ADP C10H12N5O10P2 + 4.4 Phosphate + 3.237 Diphosphate | cytosol | - | - | -
PHOSPHOLIPID | 0.12 2-Acyl-sn-glycero-3-phosphoethanolamine (n-C16:0) + 0.168 Cardiolipin (tetrahexadecanoyl, n-C16:0) + 0.548 Phosphatidylethanolamine (dihexadecanoyl, n-C16:0) + 0.302 Phosphatidylglycerol (dihexadecanoyl, n-C16:0) => Phospholipid c | cytosol | - | - | -
ARABD: L-ARABINOSE-1-DEHYDROGENASE-RXN | L-arabinono-1,4-lactone + H+ + NADH => L-Arabinose + NAD+ | cytosol | - | - | -
ANSN: Anthranilate synthase (NH3) | Chorismate + Ammonia => Anthranilate + H2O + Pyruvate | cytosol | - | - | -
NOR_syn_1: Ferredoxin-Nitrite Reductase | 6 Reduced ferredoxin + 7 H+ + Nitrite => 6 Oxidized ferredoxin + 2 H2O + Ammonia | cytosol | - | - | -
UREA_1: Urease | H2O + Urea CH4N2O => CO2 + 2 Ammonia | cytosol | - | - | -
BCAROHX11: B-carotene hydroxylase | Beta-Carotene + H+ + NADH + O2 => Beta-Cryptoxanthin + H2O + NAD+ | cytosol | - | - | -
BCAROHX21: B-carotene hydroxylase (zeaxanthin) | Beta-Cryptoxanthin + H+ + NADH + O2 => H2O + NAD+ + Zeaxanthin | cytosol | - | - | -
HMBS_1: Hydroxymethylbilane synthase | H2O + 4 Porphobilinogen => 4 H+ + Hydroxymethylbilane + 4 Ammonia | cytosol | - | - | -
PCHR: Protochlorophyllide reductase iron-sulfur ATP-binding protein | 2 ATP C10H12N5O13P3 + Reduced ferredoxin + 2 H2O + Protochlorophyllide => 2 ADP C10H12N5O10P2 + Chlorophyllide a + Oxidized ferredoxin + H+ + 2 Phosphate | cytosol | - | - | -
CRBNTD: H2CO3 dissociation | H+ + Bicarbonate => Carbonic acid | peroxisome | - | - | -
DNAMTn3r: DNA (cytosine-5-)-methyltransferase | S-Adenosyl-L-methionine + DNA cytosine => S-Adenosyl-L-homocysteine + DNA 5-methylcytosine + H+ | cytosol | - | - | -
TDPGDH_2: DTDPglucose 4,6-dehydratase | DTDPglucose => DTDP-4-oxo-6-deoxy-D-glucose + H2O | cytosol | - | - | -
TDPDRE_1: DTDP-4-dehydrorhamnose 3,5-epimerase | DTDP-4-oxo-6-deoxy-D-glucose => DTDP-4-dehydro-beta-L-rhamnose | cytosol | - | - | -
TDPDRR_2: DTDP-4-dehydrorhamnose reductase | DTDP-4-dehydro-beta-L-rhamnose + H+ + NADPH => DTDP-L-rhamnose + NADP+ | cytosol | - | - | -
EXOPOLYS | 2.794 DTDP-L-rhamnose + 0.265 GDP-D-mannose + 2.117 D-Glucose => 2.794 DTDP C10H13N2O11P2 + 0.265 UDP C9H11N2O12P2 | cytosol | - | - | -
HISTDa_1: Histidinol dehydrogenase | L-Histidinol + NAD+ => 2 H+ + L-Histidinal + NADH | cytosol | - | - | -
HISTDb_1: Histidinal dehydrogenase | H2O + L-Histidinal + NAD+ => H+ + L-Histidine + NADH | cytosol | - | - | -
MMHL: (R)-2-Methylmalate hydro-lyase (2-methylmaleate-forming) | 2-Methylmaleate + H2O => (R)-2-Methylmalate | cytosol | - | - | -
DES2_C16: Delta-9 desaturase | H+ + NADPH + O2 + Palmitoyl-ACP (n-C16:0ACP) => 2 H2O + Hexadecenoyl-[acyl-carrier protein] + NADP+ | cytosol | - | - | -
NAMPRT: Nicotinamide phosphoribosyltransferase | Nicotinate D-ribonucleotide + Diphosphate => H+ + Nicotinate + 5-Phospho-alpha-D-ribose 1-diphosphate | cytosol | - | - | -
PRBT | H+ + Ammonia + 5-Phospho-alpha-D-ribose 1-diphosphate => Diphosphate + 5-Phospho-beta-D-ribosylamine | cytosol | - | - | -
PRPPP | H2O + 5-Phospho-alpha-D-ribose 1-diphosphate => H+ + Phosphate + D-Ribose 1,5-bisphosphate | cytosol | 3.6.1 | - | -
RBPI | D-Ribose 1,5-bisphosphate => D-Ribulose 1,5-bisphosphate | cytosol | 5.3.1.29 | - | -
PHOTON_E1: Photon split | Light => Photons | thylakoid lumen | - | - | -
PHOTON680: Photons of 680nm | Photons => Photons with 680nm wavelength | thylakoid lumen | - | - | -
PSIIa: Photosystem II | Photons with 680nm wavelength + PSII reaction center P680 + Internal bound plastoquinone of the Photosystem II => Positive charged reaction centre of the Photosystem II + Internal bound semiquinone radical of the Photosystem II | thylakoid lumen | - | - | -
PHOTON700: Photons of 700nm | Photons => Photons with 700nm wavelength | thylakoid lumen | - | - | -
CBFCud: Cytochrome b6/f complex | Plastosemiquinone located at the stromal side of the Cytochrome-b6/f complex => Plastoquinone | thylakoid lumen | - | - | -
NDH1_3u_1: Active co2 transporter facilitator (thylakoid) | CO2 [compartment p] + H2O [cytosol] + 4 H+ [cytosol] + NADPH [cytosol] + Plastoquinone [thylakoid lumen] => 4 H+ [compartment l] + Bicarbonate [cytosol] + NADP+ [cytosol] + Plastoquinol [thylakoid lumen] | several | - | - | -
CBFCpd: Cytochrome b6/f complex periplasm | Plastosemiquinone located at the stromal side of the Cytochrome-b6/f complex => Plastoquinone | cyt | - | - | -
NDH1_4pp_1: Active co2 transporter facilitator (periplasm) | CO2 [compartment p] + H2O [cytosol] + 4 H+ [cytosol] + NADPH [cytosol] + Plastoquinone [cyt] => 4 H+ [compartment p] + Bicarbonate [cytosol] + NADP+ [cytosol] + Plastoquinol [cyt] | several | - | - | -
DCTPD_1: DCTP deaminase | DCTP C9H12N3O13P3 + H2O => DUTP C9H11N2O14P3 + Ammonia | cytosol | - | - | -
PQBS1: Plastoquinone biosynthesis 1 | 3-Nonaprenyl-4-hydroxybenzoate => 2-Methyl-6-solanyl-1,4-benzoquinol + H2O | cytosol | - | - | -
PQBS2: Plastoquinone biosynthesis 2 | 2-Methyl-6-solanyl-1,4-benzoquinol + S-Adenosyl-L-methionine => S-Adenosyl-L-homocysteine + H+ + Plastoquinone | cytosol | - | - | -
NPHSa: Naphthoate synthase a | H+ + O-Succinylbenzoyl-CoA => 1,4-Dihydroxy-2-naphthoyl-CoA + H2O | cytosol | - | - | -
NPHSb: Naphthoate synthase b | 1,4-Dihydroxy-2-naphthoyl-CoA + H2O => CoA + 1,4-Dihydroxy-2-naphthoate + H+ | cytosol | - | - | -
DHNAOT_1: 1 4 dihydroxy 2 naphthoate octaprenyltransferase | 1,4-Dihydroxy-2-naphthoate + NAD+ + All-trans-Octaprenyl diphosphate => 2-Demethylmenaquinone 8 + CO2 + NADH + Diphosphate | cytosol | - | - | -
DHNAPHT1: 1,4-dihydroxy-2-naphthoate phytyltransferase | 1,4-Dihydroxy-2-naphthoate + H+ + Phytyl diphosphate => CO2 + Demethylphylloquinone + Diphosphate | cytosol | - | - | -
DHNATT | 1,4-Dihydroxy-2-naphthoate + Geranylgeranyl diphosphate C20H33O7P2 + H+ => 2-Demethylmenaquinone4 + CO2 + Diphosphate | cytosol | - | - | -
AMMQT4_2: S-adenosylmethione:2-demethylmenaquinonemethyltransferase | 2-Demethylmenaquinone4 + S-Adenosyl-L-methionine => S-Adenosyl-L-homocysteine + H+ + Menaquinone4 | cytosol | - | - | -
AMYLS: Amylose synthase | ADPglucose C16H23N5O15P2 => ADP C10H12N5O10P2 + Amylose + H+ | cytosol | - | - | -
GRDPTT5: Geranyl-diphosphate:isopentenyl-diphosphate transtransferase (adding 5 isopentenyl units) | Geranylgeranyl diphosphate C20H33O7P2 + H+ + 5 Isopentenyl diphosphate => All-trans-Nonaprenyl diphosphate + 5 Diphosphate | cytosol | - | - | -
AMID3_1: Amidase | H2O + Indole 3 acetamide C10H10N2O => H+ + Indole 3 acetate C10H8NO2 + Ammonia | cytosol | - | - | -
INDMT: RXN-10711 | H+ + Indole 3 acetate C10H8NO2 + Methanol => H2O + Methyl indole-3-acetate | cytosol | - | - | -
UAG2EMA_1: UDP-N-acetyl-D-glucosamine 2-epimerase (Hydrolysis) | UDP-N-acetyl-D-glucosamine => UDP-N-acetyl-D-mannosamine | cytosol | - | - | -
AALACPTD: D-alanyl-D-alanine carboxypeptidase | 2 H2O + Undecaprenyl-diphospho-N-acetylmuramoyl-(N-acetylglucosamine)-L-ala-D-glu-meso-2,6-diaminopimeloyl-D-ala-D-ala => 2 D-Alanine + 2 Crosslinked peptideglycan | cytosol | - | - | -
ARSNR: Arsanate reductase | Arsenate ion + Glutaredoxin => Arsenite + Glutaredoxin disulfide + 2 H+ | cytosol | - | - | -
MPPST: Sulfurtransferase (mercaptopyruvate) | Hydrogen cyanide + Mercaptopyruvate => H+ + Pyruvate + Thiocyanate | cytosol | - | - | -
DHPTNR2: Dihydropteridine reductase (NADPH) | 7,8-Dihydrobiopterin + 2 H+ + NADPH => NADH + Tetrahydrobiopterin | cytosol | - | - | -
IACAH: 3-Indoleacetonitrile aminohydrolase | H2O + 3-Indoleacetonitrile => H+ + Indole 3 acetate C10H8NO2 + Ammonia | cytosol | - | - | -
TRNAUMT: Transfer RNA uracil54 5-methyltransferase | S-Adenosyl-L-methionine + TRNA containing uridine at position 54 => S-Adenosyl-L-homocysteine + H+ + TRNA containing ribothymidine at position 54 | cytosol | - | - | -
T6PGD: Trehalose-6-phosphate glycosidase | Phosphate + Alpha,alpha'-Trehalose 6-phosphate => Beta D Glucose 1 phosphate C6H11O9P + D-Glucose 6-phosphate | cytosol | - | - | -
3OAR40c: 3-oxoacyl-[acyl-carrier-protein]reductase(n-C4:0),apicoplast | Acetoacetyl-ACP + H+ + NADPH => (3R)-3-Hydroxyacyl-[acyl-carrier protein] + NADP+ | chloroplast | - | - | -
3HAD40c: 3-hydroxyacyl-[acyl-carrier-protein]dehydratase(n-C4:0),apicoplast | (3R)-3-Hydroxyacyl-[acyl-carrier protein] => But-2-enoyl-[acyl-carrier protein] + H2O | chloroplast | - | - | -
3PGP: 3-phosphoglycerate phosphatase | 3-Phospho-D-glycerate + H2O => (R)-Glycerate + Phosphate | cytosol | - | - | -
4NPHPP: 4-Nitrophenylphosphate phosphatase | 4-Nitrophenyl phosphate + H2O => 4-Nitrophenol + Phosphate | cytosol | - | - | -
DDPDPS: Dodecaprenyl-diphosphatesynthase | 8 Isopentenyl diphosphate + Trans,trans,cis-Geranylgeranyl diphosphate => Dodecaprenyldiphosphate + 8 Diphosphate | cytosol | - | - | -
DDPDPRD: Dodecaprenyl-diphosphatereductase | Dodecaprenyldiphosphate + H+ + NADPH => Dolichol(12subunits)diphosphate + NADP+ | cytosol | - | - | -
DOLDPP12: Dolicholdiphosphatephosphatase(12subunit) | Dolichol(12subunits)diphosphate + H2O => Dolichol(12subunits)phosphate + H+ + Phosphate | cytosol | - | - | -
DOL12PMT: Dolichyl-phosphate(12subunits)D-mannosyltransferase | Dolichol(12subunits)phosphate + GDP-D-mannose => Dolichylphosphate(12subunits)D-mannose + GDP C10H12N5O11P2 | cytosol | - | - | -
GLCNACPT_dolp12: GLCNACPT dolp12 | Dolichol(12subunits)phosphate + UDP-N-acetyl-D-glucosamine => N-Acetyl-D-glucosaminyl diphosphodolichol(12) + UMP C9H11N2O9P | cytosol | - | - | -
GLCNACT_dolp12: UDP-GlcNAc:N-acetyl-D-glucosaminyl diphosphodolichol N-acetyl-D-glucosaminyltransferase | N-Acetyl-D-glucosaminyl diphosphodolichol(12) + UDP-N-acetyl-D-glucosamine => N,N-Diacetylchitobiosyl diphosphodolichol PP-Dol12(-a1)GlcNAc(4-b1)GlcNAc + H+ + UDP C9H11N2O12P2 | cytosol | - | - | -
DOLASNT12 | Asn X Ser FSLASH Thr l + N,N-Diacetylchitobiosyl diphosphodolichol PP-Dol12(-a1)GlcNAc(4-b1)GlcNAc => Dolichol(12subunits)diphosphate + (alpha-D-Glucosyl)3-(alpha-D-mannosyl)8-beta-D-mannosyl-diacetylchitobiosyl-L-asparagine (protein) + H+ | cytosol | - | - | -
DHORD9m: Dihydooroticaciddehydrogenase(quinone8) | (S)-Dihydroorotate + Ubiquinone-8 => Orotate C5H3N2O4 + Ubiquinol-8 | mitochondrion | - | - | -
DPCOAKc: Dephospho-CoAkinase,apicoplast | ATP C10H12N5O13P3 + Dephospho-CoA => ADP C10H12N5O10P2 + CoA + H+ | chloroplast | - | - | -
ECOAH40: 3-hydroxyacyl-CoAdehydratase | 3-Methylbut-2-enoyl-CoA + H2O => 3-Hydroxyisovaleryl-CoA | cytosol | - | - | -
GHMT2rc: Glycinehydroxymethyltransferase,reversible,apicoplast | L-Serine + 5,6,7,8-Tetrahydrofolate => Glycine + H2O + 5,10-Methylenetetrahydrofolate | chloroplast | - | - | -
GPAM_pf_16_0: Glycerol-3-phosphateacyltransferase(C16:0) | Glycerol 3-phosphate + Palmitoyl-CoA (n-C16:0CoA) => Lysophosphatidic acid(plasmodium,C16:0) + CoA | cytosol | - | - | -
AGPAT1_16_0_18_7: 1-acylglycerol-3-phosphateO-acyl transferase1(C16:0,C18:2) | Lysophosphatidic acid(plasmodium,C16:0) + Linoleic coenzyme A => CoA + Phosphatidic acid(plasmodium,C16:0,C18:2) | cytosol | - | - | -
PPAP_16_0_18_5: Phosphatidic acid phosphatase(C16:0,C18:2) | H2O + Phosphatidic acid(plasmodium,C16:0,C18:2) => Diacylglycerol(plasmodium,C16:0,C18:2) + Phosphate | cytosol | - | - | -
CEPTE_16_0_18_4: Ethanolamine phosphotransferase(C16:0,C18:2) | CDPethanolamine C11H19N4O11P2 + Diacylglycerol(plasmodium,C16:0,C18:2) => CMP C9H12N3O8P + H+ + Phosphatidyl ethanolamine(plasmodium,C16:0,C18:2) | cytosol | - | - | -
PEPLC_16_0_18_2: Phosphatidyl ethanolamine phospholipaseC(C16:0,C18:2) | H2O + Phosphatidyl ethanolamine(plasmodium,C16:0,C18:2) => Diacylglycerol(plasmodium,C16:0,C18:2) + Ethanolamine phosphate C2H7NO4P + H+ | cytosol | - | - | -
DAGK_16_0_18_2: Diacylglycerol Kinase(C16:0,C18:2) | ATP C10H12N5O13P3 + Diacylglycerol(plasmodium,C16:0,C18:2) => ADP C10H12N5O10P2 + H+ + Phosphatidic acid(plasmodium,C16:0,C18:2) | cytosol | - | - | -
CEPTC_16_0_18_4: Choline phosphotransferase(C16:0,C18:2) | CDPcholine C14H25N4O11P2 + Diacylglycerol(plasmodium,C16:0,C18:2) => CMP C9H12N3O8P + H+ + Phosphatidyl choline(plasmodium,C16:0,C18:2) | cytosol | - | - | -
PCPLC_16_0_18_2: Phosphatidyl cholinephospho lipaseC(C16:0,C18:2) | H2O + Phosphatidyl choline(plasmodium,C16:0,C18:2) => Choline phosphate C5H13NO4P + Diacylglycerol(plasmodium,C16:0,C18:2) + H+ | cytosol | - | - | -
PLA2_2_16_0_18_4: Phospholipase A2(C16:0,C18:2) | H2O + Phosphatidyl choline(plasmodium,C16:0,C18:2) => H+ + Linoleic acid (all cis C18:2) n-6 + Lysophosphatidyl choline(plasmodium,C16:0) | cytosol | - | - | -
LPASE_16_1: Lysophospholipase(lysophosphatidyl choline,C16:0) | H2O + Lysophosphatidyl choline(plasmodium,C16:0) => Sn-Glycero-3-phosphocholine + H+ + Hexadecanoate (n-C16:0) | cytosol | - | - | -
SA_free_FA: Free Fatty Acid composition for SA | 7.7 Fatty acid (Iso-C17:0) + 18.1 Fatty acid (Anteiso-C17:0) + 19.3 Fatty acid (Iso-C15:0) + 32.7 Fatty acid (Anteiso-C15:0) + 4.7 Fatty acid (iso-C16:0) + 10.1 Hexadecanoate (n-C16:0) => SA Free Fatty Acids | cytosol | - | - | -
LCAT1e_16_0_18_2: Phosphatidyl choline-sterolO-acyl transferase | Chsterol c + Phosphatidyl choline(plasmodium,C16:0,C18:2) => Lysophosphatidyl choline(plasmodium,C18:2) + (chole)sterol ester | cytosol | - | - | -
PLA2_1_16_0_18_2: Phospholipase A2(C16:0,C18:2) | H2O + Phosphatidyl ethanolamine(plasmodium,C16:0,C18:2) => H+ + Linoleic acid (all cis C18:2) n-6 + Lysophosphatidyl ethanolamine(plasmodium,C16:0) | cytosol | - | - | -
LPASE_2_16_0: Lysophospholipase(lysophosphatidyl ethanolamine,C16:0) | H2O + Lysophosphatidyl ethanolamine(plasmodium,C16:0) => Sn-Glycero-3-phosphoethanolamine + H+ + Hexadecanoate (n-C16:0) | cytosol | - | - | -
AGPAT1_16_0_20_5: 1-acylglycerol-3-phosphateO-acyltransferase 1(C16:0,C20:4) | Lysophosphatidic acid(plasmodium,C16:0) + C20:4-CoA => CoA + Phosphatidic acid(plasmodium,C16:0,C20:4) | cytosol | - | - | -
PPAP_16_0_20_5: Phosphatidic acid phosphatase(C16:0,C20:4) | H2O + Phosphatidic acid(plasmodium,C16:0,C20:4) => Diacylglycerol(plasmodium,C16:0,C20:4) + Phosphate | cytosol | - | - | -
CEPTC_16_0_20_5: Choline phospho transferase(C16:0,C20:4) | CDPcholine C14H25N4O11P2 + Diacylglycerol(plasmodium,C16:0,C20:4) => CMP C9H12N3O8P + H+ + Phosphatidyl choline(plasmodium,C16:0,C20:4) | cytosol | - | - | -
PLA2_2_16_0_20_4_artficial: Phospholipase A2(C16:0,C20:4) | H2O + Phosphatidyl choline(plasmodium,C16:0,C20:4) => H+ + Hexadecanoate (n-C16:0) + Lysophosphatidyl choline(plasmodium,C20:4) | cytosol | - | - | -
LPASE_20_5: Lysophospholipase(C20:4) | H2O + Lysophosphatidyl choline(plasmodium,C20:4) => Arachidonic acid + Sn-Glycero-3-phosphocholine + H+ | cytosol | - | - | -
LCAT1e_16_0_20_4: Phosphatidyl choline-sterolO-acyl transferase | Chsterol c + Phosphatidyl choline(plasmodium,C16:0,C20:4) => Lysophosphatidyl choline(plasmodium,C20:4) + (chole)sterol ester | cytosol | - | - | -
PLA2_2_16_0_20_5: Phospholipase A2(C16:0,C20:4) | H2O + Phosphatidyl choline(plasmodium,C16:0,C20:4) => Arachidonic acid + H+ + Lysophosphatidyl choline(plasmodium,C16:0) | cytosol | - | - | -
DAGK_16_0_20_4: Diacylglycerol Kinase(C16:0,C20:4) | ATP C10H12N5O13P3 + Diacylglycerol(plasmodium,C16:0,C20:4) => ADP C10H12N5O10P2 + H+ + Phosphatidic acid(plasmodium,C16:0,C20:4) | cytosol | - | - | -
AGPAT1_16_0_16_2: 1-acylglycerol-3-phosphateO-acyl transferase1(C16:0,C16:0) | Lysophosphatidic acid(plasmodium,C16:0) + Palmitoyl-CoA (n-C16:0CoA) => CoA + Phosphatidic acid(plasmodium,C16:0,C16:0) | cytosol | - | - | -
CDS_16_0_16_1: Phosphatidate cytidyly transferase(C16:0,C16:0) | CTP C9H12N3O14P3 + H+ + Phosphatidic acid(plasmodium,C16:0,C16:0) => CDP diacylglycerol(plasmodium,C16:0,C16:0) + Diphosphate | cytosol | - | - | -
CDIPTr_16_0_16_1: Phosphatidylinositol synthase(plasmodium,C16:0,C16:0) | CDP diacylglycerol(plasmodium,C16:0,C16:0) + Myo-Inositol => CMP C9H12N3O8P + H+ + Phosphatidyl inositol(plasmodium,C16:0,C16:0) | cytosol | - | - | -
PPAP_16_0_16_1: Phosphatidic acid phosphatase(C16:0,C16:0) | H2O + Phosphatidic acid(plasmodium,C16:0,C16:0) => Diacylglycerol(plasmodium,C16:0,C16:0) + Phosphate | cytosol | - | - | -
DAGK_16_0_16_0: Diacylglycerol Kinase(C16:0,C16:0) | ATP C10H12N5O13P3 + Diacylglycerol(plasmodium,C16:0,C16:0) => ADP C10H12N5O10P2 + H+ + Phosphatidic acid(plasmodium,C16:0,C16:0) | cytosol | - | - | -
CEPTC_16_0_16_1: Choline phosphotransferase(C16:0,C16:0) | CDPcholine C14H25N4O11P2 + Diacylglycerol(plasmodium,C16:0,C16:0) => CMP C9H12N3O8P + H+ + Phosphatidyl choline(plasmodium,C16:0,C16:0) | cytosol | - | - | -
PCPLC_16_0_16_0: Phosphatidyl cholinephospho lipaseC(C16:0,C16:0) | H2O + Phosphatidyl choline(plasmodium,C16:0,C16:0) => Choline phosphate C5H13NO4P + Diacylglycerol(plasmodium,C16:0,C16:0) + H+ | cytosol | - | - | -
CEPTE_16_0_16_1: Ethanolamine phosphotransferase(C16:0,C16:0) | CDPethanolamine C11H19N4O11P2 + Diacylglycerol(plasmodium,C16:0,C16:0) => CMP C9H12N3O8P + H+ + Phosphatidyl ethanolamine(plasmodium,C16:0,C16:0) | cytosol | - | - | -
PEPLC_16_0_16_0: Phosphatidyl ethanolamine phospholipaseC(C16:0,C16:0) | H2O + Phosphatidyl ethanolamine(plasmodium,C16:0,C16:0) => Diacylglycerol(plasmodium,C16:0,C16:0) + Ethanolamine phosphate C2H7NO4P + H+ | cytosol | - | - | -
PLA2_1_16_0_16_0: Phospholipase A2(C16:0,C16:0) | H2O + Phosphatidyl ethanolamine(plasmodium,C16:0,C16:0) => H+ + Hexadecanoate (n-C16:0) + Lysophosphatidyl ethanolamine(plasmodium,C16:0) | cytosol | - | - | -
PLA2_2_16_0_16_1: Phospholipase A2(C16:0,C16:0) | H2O + Phosphatidyl choline(plasmodium,C16:0,C16:0) => H+ + Hexadecanoate (n-C16:0) + Lysophosphatidyl choline(plasmodium,C16:0) | cytosol | - | - | -
AGPAT1_16_0_18_5: 1-acylglycerol-3-phosphateO-acyl transferase1(C16:0,C18:0) | Lysophosphatidic acid(plasmodium,C16:0) + Stearoyl-CoA (n-C18:0CoA) => CoA + Phosphatidic acid(plasmodium,C16:0,C18:0) | cytosol | - | - | -
CDS_16_0_18_3: Phosphatidate cytidyly transferase(C16:0,C18:0) | CTP C9H12N3O14P3 + H+ + Phosphatidic acid(plasmodium,C16:0,C18:0) => CDP diacylglycerol(plasmodium,C16:0,C18:0) + Diphosphate | cytosol | - | - | -
CDIPTr_16_0_18_3: Phosphatidylinositol synthase(plasmodium,C16:0,C18:0) | CDP diacylglycerol(plasmodium,C16:0,C18:0) + Myo-Inositol => CMP C9H12N3O8P + H+ + Phosphatidyl inositol(plasmodium,C16:0,C18:0) | cytosol | - | - | -
PPAP_16_0_18_3: Phosphatidic acid phosphatase(C16:0,C18:0) | H2O + Phosphatidic acid(plasmodium,C16:0,C18:0) => Diacylglycerol(plasmodium,C16:0,C18:0) + Phosphate | cytosol | - | - | -
CEPTC_16_0_18_5: Choline phospho transferase(C16:0,C18:0) | CDPcholine C14H25N4O11P2 + Diacylglycerol(plasmodium,C16:0,C18:0) => CMP C9H12N3O8P + H+ + Phosphatidyl choline(plasmodium,C16:0,C18:0) | cytosol | - | - | -
DGATpf_16_0_18_0_stcoa: Diacylglycerolacyltransferase | Diacylglycerol(plasmodium,C16:0,C18:0) + Stearoyl-CoA (n-C18:0CoA) => CoA + 1-hexadecanoyl-2,3-dioctadecanoyl-sn-glycerol | cytosol | - | - | -
TAGAH_pf_16_0_18_0_18_0: Triacylglycerol acyl hydrolase(16:0/18:0/18:0) | H2O + 1-hexadecanoyl-2,3-dioctadecanoyl-sn-glycerol => Diacylglycerol(plasmodium,C16:0,C18:0) + H+ + Octadecanoate (n-C18:0) | cytosol | - | - | -
DAGK_16_0_18_0: Diacylglycerol Kinase(C16:0,C18:0) | ATP C10H12N5O13P3 + Diacylglycerol(plasmodium,C16:0,C18:0) => ADP C10H12N5O10P2 + H+ + Phosphatidic acid(plasmodium,C16:0,C18:0) | cytosol | - | - | -
AGPAT1_16_0_18_6: 1-acylglycerol-3-phosphateO-acyl transferase1(C16:0,C18:1) | Lysophosphatidic acid(plasmodium,C16:0) + Octadecenoyl-CoA (n-C18:1CoA) => CoA + Phosphatidic acid(plasmodium,C16:0,C18:1) | cytosol | - | - | -
PPAP_16_0_18_4: Phosphatidic acid phosphatase(C16:0,C18:1) | H2O + Phosphatidic acid(plasmodium,C16:0,C18:1) => Diacylglycerol(plasmodium,C16:0,C18:1) + Phosphate | cytosol | - | - | -
CEPTC_16_0_18_3: Choline phosphotransferase(C16:0,C18:1) | CDPcholine C14H25N4O11P2 + Diacylglycerol(plasmodium,C16:0,C18:1) => CMP C9H12N3O8P + H+ + Phosphatidyl choline(plasmodium,C16:0,C18:1) | cytosol | - | - | -
PLA2_2_16_0_18_3: Phospholipase A2(C16:0,C18:1) | H2O + Phosphatidyl choline(plasmodium,C16:0,C18:1) => H+ + Lysophosphatidyl choline(plasmodium,C16:0) + Octadecenoate (n-C18:1) | cytosol | - | - | -
LCAT1e_16_0_18_1: Phosphatidyl choline-sterolO-acyl transferase | Chsterol c + Phosphatidyl choline(plasmodium,C16:0,C18:1) => Lysophosphatidyl choline(plasmodium,C18:1) + (chole)sterol ester | cytosol | - | - | -
PCPLC_16_0_18_1: Phosphatidyl cholinephospho lipaseC(C16:0,C18:1) | H2O + Phosphatidyl choline(plasmodium,C16:0,C18:1) => Choline phosphate C5H13NO4P + Diacylglycerol(plasmodium,C16:0,C18:1) + H+ | cytosol | - | - | -
CEPTE_16_0_18_3: Ethanolamine phosphotransferase(C16:0,C18:1) | CDPethanolamine C11H19N4O11P2 + Diacylglycerol(plasmodium,C16:0,C18:1) => CMP C9H12N3O8P + H+ + Phosphatidyl ethanolamine(plasmodium,C16:0,C18:1) | cytosol | - | - | -
PEPLC_16_0_18_1: Phosphatidyl ethanolamine phospholipaseC(C16:0,C18:1) | H2O + Phosphatidyl ethanolamine(plasmodium,C16:0,C18:1) => Diacylglycerol(plasmodium,C16:0,C18:1) + Ethanolamine phosphate C2H7NO4P + H+ | cytosol | - | - | -
DAGK_16_0_18_1: Diacylglycerol Kinase(C16:0,C18:1) | ATP C10H12N5O13P3 + Diacylglycerol(plasmodium,C16:0,C18:1) => ADP C10H12N5O10P2 + H+ + Phosphatidic acid(plasmodium,C16:0,C18:1) | cytosol | - | - | -
CDS_16_0_18_4: Phosphatidate cytidyly transferase(C16:0,C18:1) | CTP C9H12N3O14P3 + H+ + Phosphatidic acid(plasmodium,C16:0,C18:1) => CDP diacylglycerol(plasmodium,C16:0,C18:1) + Diphosphate | cytosol | - | - | -
PGPPT_pf: Phosphatidyl-CMP:glycerophosphate phosphatidyl transferase | CDP diacylglycerol(plasmodium,C16:0,C18:1) + Glycerol 3-phosphate => CMP C9H12N3O8P + H+ + Phosphatidyl glycerophsophate(plasmodium) | cytosol | - | - | -
PGPP_pf: Phosphatidyl glycerol phosphate phosphatase | H2O + Phosphatidyl glycerophsophate(plasmodium) => Phosphatidyl glycerol(plasmodium) + Phosphate | cytosol | - | - | -
CDIPTr_16_0_18_4: Phosphatidylinositol synthase(plasmodium,C16:0,C18:1) | CDP diacylglycerol(plasmodium,C16:0,C18:1) + Myo-Inositol => CMP C9H12N3O8P + H+ + Phosphatidyl inositol(plasmodium,C16:0,C18:1) | cytosol | - | - | -
PIK3_16_0_18_1: Phosphatidyl inositol3-kinase(C16:0,C18:1) | ATP C10H12N5O13P3 + Phosphatidyl inositol(plasmodium,C16:0,C18:1) => ADP C10H12N5O10P2 + H+ + 1-Phosphatidyl-1D-myo-inositol3-phosphate(plasmodium,C16:0,C18:1) | cytosol | - | - | -
PI3P4K_16_0_18_1_EC_2_7_1_68: Phosphatidyl inositol3-phosphate5-kinase(C16:0,C18:1)EC.2.7.1.68 | ATP C10H12N5O13P3 + 1-Phosphatidyl-1D-myo-inositol3-phosphate(plasmodium,C16:0,C18:1) => ADP C10H12N5O10P2 + H+ + Phosphatidylinositol 3,4-bisphosphate(plasmodium,C16:0,C18:1) | cytosol | - | - | -
PI34P5K_16_0_18_3: Phosphatidyl inositol3,4,5triphosphate(C16:0,C18:1) | ATP C10H12N5O13P3 + Phosphatidylinositol 3,4-bisphosphate(plasmodium,C16:0,C18:1) => ADP C10H12N5O10P2 + H+ + Phosphatidylinositol 3,4,5-trisphosphate(plasmodium,C16:0,C18:1) | cytosol | - | - | -
PIK4_16_0_18_3: Phosphatidyl inositol 4-kinase(C16:0,C18:1) | ATP C10H12N5O13P3 + Phosphatidyl inositol(plasmodium,C16:0,C18:1) => ADP C10H12N5O10P2 + H+ + 1-Phosphatidyl-1D-myo-inositol4-phosphate(plasmodium,C16:0,C18:1) | cytosol | - | - | -
PI4P5K_16_0_18_5: Phosphatidyl inositol 4-phosphate5-kinase(C16:0,C18:1) | ATP C10H12N5O13P3 + 1-Phosphatidyl-1D-myo-inositol4-phosphate(plasmodium,C16:0,C18:1) => ADP C10H12N5O10P2 + H+ + Phosphatidyl inositol4,5-bisphosphate(plasmodium,C16:0,C18:1) | cytosol | - | - | -
PI45PLC_16_0_18_3: Phosphatidyl inositol 4,5-bisphosphatephospholipase C(C16:0,C18:1) | H2O + Phosphatidyl inositol4,5-bisphosphate(plasmodium,C16:0,C18:1) => Diacylglycerol(plasmodium,C16:0,C18:1) + H+ + 1D myo Inositol 1 4 5 trisphosphate C6H9O15P3 | cytosol | - | - | -
DAGAH160181: 1,2-diacyl-sn-glycerolacyl hydrolase(C16:0,C18:1) | Diacylglycerol(plasmodium,C16:0,C18:1) + H2O => H+ + 1-monoacylglycerol (16:0) + Octadecenoate (n-C18:1) | cytosol | - | - | -
PI3P4K_16_0_18_1_EC_2_7_1_137: Phosphatidyl inositol3-phosphate4-kinase(C16:0,C18:1) | ATP C10H12N5O13P3 + 1-Phosphatidyl-1D-myo-inositol4-phosphate(plasmodium,C16:0,C18:1) => ADP C10H12N5O10P2 + H+ + Phosphatidylinositol 3,4-bisphosphate(plasmodium,C16:0,C18:1) | cytosol | - | - | -
PLA2_1_16_0_18_1: Phospholipase A2(C16:0,C18:1) | H2O + Phosphatidyl ethanolamine(plasmodium,C16:0,C18:1) => H+ + Lysophosphatidyl ethanolamine(plasmodium,C16:0) + Octadecenoate (n-C18:1) | cytosol | - | - | -
GPAM_pf_18_0: Glycerol-3-phosphateacyltransferase(C18:0) | Glycerol 3-phosphate + Stearoyl-CoA (n-C18:0CoA) => Lysophosphatidic acid(plasmodium,C18:0) + CoA | cytosol | - | - | -
AGPAT1_18_0_18_4: 1-acylglycerol-3-phosphateO-acyl transferase1(C18:0,C18:1) | Lysophosphatidic acid(plasmodium,C18:0) + Octadecenoyl-CoA (n-C18:1CoA) => CoA + Phosphatidic acid(plasmodium,C18:0,C18:1) | cytosol | - | - | -